Fructose and mannose metabolism in an organism or community that the file does not name
Subsystem of YT_bin_34_pep (JianfengLiu1/Biohydrogen_GEMs_iMeta), a genome-scale metabolic model of an organism or community that the file does not name. It holds 3 reactions and 3 genes.
The model file names no subsystems; reactions are grouped by the subsystem or pathway that their identifiers have in BiGG, VMH, KEGG or MetaCyc, so a group may be only a fragment of its pathway.

1. D Fructose 1 phosphate D glyceraldehyde 3 phosphate lyase, EC 4.1.2.13
   D-Fructose 1-phosphate <-> Dihydroxyacetone phosphate + D-Glyceraldehyde  (cytosol)
   Genes: YT_bin_34_GM000626 or YT_bin_34_GM001767

2. ID6P
   D-Fructose 6-phosphate + ITP -> D-Fructose 1,6-bisphosphate + H+ + IDP  (cytosol)

3. Mannose 1 phosphate guanylyltransferase, EC 2.7.7.13
   GTP + H+ + D-Mannose 1-phosphate -> GDP-D-mannose + Diphosphate  (cytosol)
   Genes: YT_bin_34_GM002095